One subsystem of iNF517_standlized (Lactobacillus_reuteri_MM41A_GEM), a genome-scale metabolic model of Lactococcus cremoris subsp. cremoris MG1363: 3 reactions and 8 genes.
The model file names no subsystems; reactions are grouped by the subsystem or pathway that their identifiers have in BiGG, VMH, KEGG or MetaCyc, so a group may be only a fragment of its pathway.

reaction | equation | compartment | EC | gene rule | PMID
Acetyl-CoA C-acetyltransferase | 2 Acetyl-CoA <-> Acetoacetyl-CoA + CoA | cytosol | 2.3.1.9 | LLMG_RS04745 | -
Acetyl-CoA carboxylase | Acetyl-CoA + ATP + Bicarbonate -> ADP + H+ + Malonyl CoA + Phosphate | cytosol | 6.4.1.2 | LLMG_RS08925 and LLMG_RS08940 and LLMG_RS08920 and LLMG_RS08930 and (LLMG_RS09820 or LLMG_RS10805) | -
Acetyl-CoA ACP transacylase | Acyl carrier protein + Acetyl-CoA <-> Acetyl-ACP + CoA | cytosol | 2.3.1.-, 2.3.1.179, 2.3.1.180, 2.3.1.38, 2.3.1.41, 2.3.1.85, 2.3.1.86 | LLMG_RS08965 | -

Genes: LLMG_RS04745, LLMG_RS08925, LLMG_RS08940, LLMG_RS08920, LLMG_RS08930, LLMG_RS09820, LLMG_RS10805, LLMG_RS08965

Subsystem: Membrane Lipid Metabolism